SRR9205699.asm1 (Gibbons-Lab/2021_microbiome_course_data): Murein Recycling
Organism: an organism or community that the file does not name
23 reactions and 10 genes.
The model file names no subsystems; reactions are grouped by the subsystem or pathway that their identifiers have in BiGG, VMH, KEGG or MetaCyc, so a group may be only a fragment of its pathway.

- L-alanine-L-glutamate + H2O → L-Alanine + L-Glutamate in the cytosol. L-alanyl-gamma-L-glutamate peptidase (EC 3.4.13.18), encoded by k141_45_131.
- H2O + Two disacharide linked murein units, tripeptide crosslinked tetrapeptide (A2pm->D-ala) (middle of chain) → Two linked disacharide tetrapeptide and tripeptide murein units (uncrosslinked, middle of chain) in the periplasm. Murein D,D-endopeptidase (murein3px4p) (periplasm), encoded by k141_34_63.
- Two linked disacharide tetrapeptide and tripeptide murein units (uncrosslinked, middle of chain) → N-Acetyl-D-glucosamine(anhydrous)N-Acetylmuramyl-tripeptide + N-Acetyl-D-glucosamine(anhydrous)N-Acetylmuramyl-tetrapeptide in the periplasm. Murein lytic transglycosylase (murein4p3p) (periplasm), encoded by k141_66_177.
- N-Acetyl-D-glucosamine(anhydrous)N-Acetylmuramyl-tripeptide + H2O → L-alanine-D-glutamate-meso-2,6-diaminoheptanedioate + N-Acetyl-D-glucosamine(anhydrous)N-Acetylmuramic acid in the periplasm. N-Acetyl-D-glucosamine(anhydrous)N-Acetylmuramyl-tripeptide amidase (periplasm), encoded by k141_46_38.
- L-alanine-D-glutamate-meso-2,6-diaminoheptanedioate [periplasm] + ATP [cytosol] + H2O [cytosol] → L-alanine-D-glutamate-meso-2,6-diaminoheptanedioate [cytosol] + ADP [cytosol] + H+ [cytosol] + Phosphate [cytosol]. Tripeptide (LalaDgluMdap) transport via ABC system (periplasm), no gene assigned.
- L-alanine-D-glutamate-meso-2,6-diaminoheptanedioate + ATP + UDP-N-acetylmuramate → ADP + H+ + Phosphate + UDP-N-acetylmuramoyl-L-alanyl-D-gamma-glutamyl-meso-2,6-diaminopimelate in the cytosol. UDP-N-acetylmuramate:L-alanyl-gamma-D-glutamyl-meso-diaminopimelate ligase, encoded by k141_23_279.
- N-Acetyl-D-glucosamine(anhydrous)N-Acetylmuramyl-tetrapeptide + H2O → L-alanine-D-glutamate-meso-2,6-diaminoheptanedioate-D-alanine + N-Acetyl-D-glucosamine(anhydrous)N-Acetylmuramic acid in the periplasm. N-Acetyl-D-glucosamine(anhydrous)N-Acetylmuramyl-tetrapeptide amidase (periplasm), encoded by k141_46_38.
- L-alanine-D-glutamate-meso-2,6-diaminoheptanedioate-D-alanine [periplasm] + ATP [cytosol] + H2O [cytosol] → L-alanine-D-glutamate-meso-2,6-diaminoheptanedioate-D-alanine [cytosol] + ADP [cytosol] + H+ [cytosol] + Phosphate [cytosol]. Tetrapeptide (LalaDgluMdapDala) transport via ABC system (periplasm), no gene assigned.
- L-alanine-D-glutamate-meso-2,6-diaminoheptanedioate-D-alanine + H2O → L-alanine-D-glutamate-meso-2,6-diaminoheptanedioate + D-Alanine in the cytosol. Tetrapeptide L,D-carboxypeptidase, encoded by k141_42_112.
- L-alanine-D-glutamate-meso-2,6-diaminoheptanedioate-D-alanine + ATP + UDP-N-acetylmuramate → ADP + H+ + Phosphate + UDP-N-acetylmuramoyl-L-alanyl-D-gamma-glutamyl-meso-2,6-diaminopimelate-D-alanine in the cytosol. UDP-N-acetylmuramate:L-alanyl-gamma-D-glutamyl-meso-diaminopimelate-D-alanine ligase, encoded by k141_23_279.
- H2O + UDP-N-acetylmuramoyl-L-alanyl-D-gamma-glutamyl-meso-2,6-diaminopimelate-D-alanine → D-Alanine + UDP-N-acetylmuramoyl-L-alanyl-D-gamma-glutamyl-meso-2,6-diaminopimelate in the cytosol. UDP-N-acetylmuramoyl-L-alanyl-D-gamma-glutamyl-meso-2,6-diaminopimelate-D-alanine L,D-carboxypeptidase, encoded by k141_42_112.
- N-Acetyl-D-glucosamine(anhydrous)N-Acetylmuramyl-tetrapeptide [periplasm] + H+ [periplasm] → N-Acetyl-D-glucosamine(anhydrous)N-Acetylmuramyl-tetrapeptide [cytosol] + H+ [cytosol]. GlcNAc-anhMurNAc tetrapeptide transport in via proton symport (periplasm), no gene assigned.
- N-Acetyl-D-glucosamine(anhydrous)N-Acetylmuramyl-tetrapeptide + H2O → N-Acetyl-D-glucosamine + 1,6-anhydrous-N-Acetylmuramyl-tetrapeptide in the cytosol. N-Acetyl-D-glucosamine(anhydrous)N-Acetylmuramyl-tetrapeptide beta -1,4-N-acetylglucosaminidase, encoded by k141_24_27.
- N-Acetyl-D-glucosamine + ATP → N-Acetyl-D-glucosamine 6-phosphate + ADP + H+ in the cytosol. N-acetylglucosamine kinase (EC 2.7.1.59), no gene assigned.
- 1,6-anhydrous-N-Acetylmuramyl-tetrapeptide + H2O → D-Alanine + 1,6-anhydrous-N-Acetylmuramyl-tripeptide in the cytosol. Anhydrous-N-Acetylmuramyl-tetrapeptide L,D-carboxypeptidase, encoded by k141_42_112.
- 1,6-anhydrous-N-Acetylmuramyl-tripeptide + H2O → L-alanine-D-glutamate-meso-2,6-diaminoheptanedioate + 1,6-anhydrous-N-Acetylmuramate in the cytosol. Anhydrous-N-Acetylmuramyl-tripeptide amidase, no gene assigned.
- 1,6-anhydrous-N-Acetylmuramate + ATP + H2O → N-acetylmuramate 6-phosphate + ADP + H+ in the cytosol. 1,6-anhydrous-N-Acetylmuramate kinase, no gene assigned.
- H2O + Three disacharide linked murein units (tetrapeptide crosslinked tetrapeptide (A2pm->D-ala) & tetrapeptide corsslinked tetrapeptide (A2pm->D-ala)) (middle of chain) → Three disacharide linked murein units (tetrapeptide crosslinked tetrapeptide (A2pm->D-ala), one uncrosslinked tetrapaptide) (middle of chain) in the periplasm. Murein D,D-endopeptidase (murein4px4px4p) (periplasm), encoded by k141_34_63.
- Three disacharide linked murein units (tetrapeptide crosslinked tetrapeptide (A2pm->D-ala), one uncrosslinked tetrapaptide) (middle of chain) → N-Acetyl-D-glucosamine(anhydrous)N-Acetylmuramyl-tetrapeptide + Two disacharide linked murein units, tetrapeptide corsslinked tetrapeptide (A2pm->D-ala) (middle of chain) in the periplasm. Murein lytic transglycosylase (murein4px4p4p) (periplasm), encoded by k141_66_177.
- H2O + Two disacharide linked murein units, tetrapeptide corsslinked tetrapeptide (A2pm->D-ala) (middle of chain) → Two linked disacharide tetrapeptide murein units (uncrosslinked, middle of chain) in the periplasm. Murein D,D-endopeptidase (murein4px4p) (periplasm), encoded by k141_34_63.
- Two linked disacharide tetrapeptide murein units (uncrosslinked, middle of chain) → 2 N-Acetyl-D-glucosamine(anhydrous)N-Acetylmuramyl-tetrapeptide in the periplasm. Murein lytic transglycosylase (murein4p4p) (periplasm), encoded by k141_66_177.
- H2O + Two disacharide linked murein units, tripeptide crosslinked tripeptide (A2pm->A2pm) (middle of chain) → Two linked disacharide tripeptide murein units (uncrosslinked, middle of chain) in the periplasm. Murein L,D-endopeptidase (murein3px3p) (periplasm), encoded by k141_23_92 or k141_45_10 or k141_47_87.
- Two linked disacharide tripeptide murein units (uncrosslinked, middle of chain) → 2 N-Acetyl-D-glucosamine(anhydrous)N-Acetylmuramyl-tripeptide in the periplasm. Murein lytic transglycosylase (murein3p3p) (periplasm), encoded by k141_66_177.